One subsystem of MEint3864 (joshamilton/Hamilton_acI_2017), a genome-scale metabolic model of an organism or community that the file does not name: 6 reactions and 4 genes.
The model file names no subsystems; reactions are grouped by the subsystem or pathway that their identifiers have in BiGG, VMH, KEGG or MetaCyc, so a group may be only a fragment of its pathway.

- Glycerone-phosphate + Iminoaspartate => Quinolinate in the cytosol. quinolinate synthase (EC 2.5.1.72), encoded by MEint3864_CDS_866.
- ATP + Nicotinate ribonucleotide <=> Deamido-NAD in the cytosol. ATP:nicotinamide-nucleotide adenylyltransferase (EC 2.7.7.1, 2.7.7.18), encoded by MEint3864_CDS_1200.
- Nicotinate ribonucleotide => Nicotinate D-ribonucleoside in the cytosol. Nicotinate D-ribonucleotide phosphohydrolase (EC 3.1.3.5), encoded by MEint3864_CDS_1518.
- Nicotinate D-ribonucleoside <=> Niacin + Ribose 1-phosphate in the cytosol. Nicotinate D-ribonucleoside:orthophosphate ribosyltransferase (EC 2.4.2.1), encoded by MEint3864_CDS_1417.
- N-Ribosylnicotinamide <=> Nicotinamide + Ribose 1-phosphate in the cytosol. N-Ribosylnicotinamide:orthophosphate ribosyltransferase (EC 2.4.2.1), encoded by MEint3864_CDS_1417.
- Nicotinamide ribonucleotide => N-Ribosylnicotinamide in the cytosol. Nicotinamide ribonucleotide phosphohydrolase (EC 3.1.3.5), encoded by MEint3864_CDS_1518.

Genes: MEint3864_CDS_866, MEint3864_CDS_1200, MEint3864_CDS_1518, MEint3864_CDS_1417

Subsystem: Nicotinate and nicotinamide metabolism